Alanine, aspartate and glutamate metabolism in Chlamydia trachomatis A/7249
Subsystem of Path2Models BMID000000142300, a genome-scale metabolic model of Chlamydia trachomatis A/7249. It holds 4 reactions and 3 genes.
The model assigns no subsystems; reactions are grouped by the KEGG pathway of their KEGG reaction, so a group may be only a fragment of its pathway. Arrows are two-way because the pipeline did not curate directions.

- L-glutamine zwitterion + beta-D-fructofuranose 6-phosphate(2-) <=> 2-ammonio-2-deoxy-D-glucopyranose 6-phosphate(1-) + L-glutamate in the intracellular. L-glutamine:D-fructose-6-phosphate isomerase (deaminating) (EC 2.6.1.16), encoded by A7249_00878 or MetaCyc_GJU4_869_MONOMER. KEGG R00768.
- oxaloacetate + L-glutamate <=> 2-oxoglutarate + L-aspartate(1-) in the intracellular. L-Aspartate:2-oxoglutarate aminotransferase (EC 2.6.1.1), encoded by MetaCyc_GJU4_672_MONOMER. KEGG R00355.
- H(+) + IMP(2-) + L-aspartate(1-) + GTP <=> 2 H(+) + GDP(2-) + N(6)-(1,2-dicarboxylatoethyl)-AMP(4-) + phosphate in the intracellular. IMP:L-aspartate ligase (GDP-forming) (EC 6.3.4.4), no gene assigned. KEGG R01135.
- AMP + fumarate(2-) <=> N(6)-(1,2-dicarboxylatoethyl)-AMP(4-) in the intracellular. N6-(1,2-dicarboxyethyl)AMP AMP-lyase (fumarate-forming) (EC 4.3.2.2), no gene assigned. KEGG R01083.